Pathway: Glyoxylate and dicarboxylate metabolism - Halomonas sp. M1
KEGG pathway hamz00630
Organism: Halomonas sp. M1 (Prokaryotes > Bacteria > other Gammaproteobacteria > Halomonas)
Projected from a reference pathway through KEGG orthologs, so not all of it need apply to this organism.
Only part of this genome's gene assignments is listed here.
Class: Metabolism > Carbohydrate metabolism

## Glyoxylate cycle (module M00012, complete in this genome)
Step 1: Acetyl-CoA + Oxaloacetate <=> Citrate. Citrate + CoA <=> Acetyl-CoA + H2O + Oxaloacetate (R00351, EC 2.3.3.1, 2.3.3.5). Catalysed by citrate synthase: gltA (P8S55_06025); 2-methylcitrate synthase: prpC (P8S55_16880).
Step 2: Citrate <=> cis-Aconitate. Citrate <=> cis-Aconitate + H2O (R01325, EC 4.2.1.3). Catalysed by aconitate hydratase 2 / 2-methylisocitrate dehydratase: acnB (P8S55_01275); aconitate hydratase A / 2-methylisocitrate dehydratase: acnA (P8S55_13210).
Step 3: cis-Aconitate <=> Isocitrate. Isocitrate <=> cis-Aconitate + H2O (R01900, EC 4.2.1.3). Catalysed by aconitate hydratase 2 / 2-methylisocitrate dehydratase: acnB; aconitate hydratase A / 2-methylisocitrate dehydratase: acnA.
Step 4: Isocitrate => Glyoxylate. Reaction R00479.
Step 5: Acetyl-CoA + Glyoxylate <=> (S)-Malate. (S)-Malate + CoA <=> Acetyl-CoA + H2O + Glyoxylate (R00472, EC 2.3.3.9). Catalysed by malate synthase: P8S55_10465.
Step 6: (S)-Malate <=> Oxaloacetate. Reaction R00342.

## Further reactions
* Glycolate + Oxygen <=> Glyoxylate + Hydrogen peroxide (R00475, EC 1.1.3.15). Catalysed by glycolate dehydrogenase FAD-linked subunit: glcD (P8S55_07560); glycolate dehydrogenase FAD-binding subunit: glcE (P8S55_07565); glycolate dehydrogenase iron-sulfur subunit: glcF (P8S55_07570).
* Hydrogen peroxide => Oxygen. 2 Hydrogen peroxide <=> Oxygen + 2 H2O (R00009, EC 1.11.1.6). Catalysed by catalase: P8S55_06095.
* Glycine => L-Serine. 5,10-Methylenetetrahydrofolate + Glycine + H2O <=> Tetrahydrofolate + L-Serine (R00945, EC 2.1.2.1). Catalysed by glycine hydroxymethyltransferase: glyA (P8S55_16605).
* Glycine => Ammonia. Glycine + Tetrahydrofolate + NAD+ <=> 5,10-Methylenetetrahydrofolate + Ammonia + CO2 + NADH + H+ (R01221, EC 1.4.1.27). Catalysed by glycine cleavage system P protein (glycine dehydrogenase): gcvP (P8S55_02425); dihydrolipoyl dehydrogenase: P8S55_09750; glycine cleavage system T protein (aminomethyltransferase): gcvT (P8S55_02410); glycine cleavage system H protein: gcvH (P8S55_02420).
* Glyoxylate => 2-Hydroxy-3-oxopropanoate. 2 Glyoxylate <=> 2-Hydroxy-3-oxopropanoate + CO2 (R00013, EC 4.1.1.47). Catalysed by tartronate-semialdehyde synthase: gcl (P8S55_09380).
* Formate <=> CO2. Formate + NAD+ <=> H+ + CO2 + NADH (R00519, EC 1.17.1.9). Catalysed by formate dehydrogenase major subunit: fdhF (P8S55_05115); formate dehydrogenase iron-sulfur subunit: fdh3B (P8S55_08885); formate dehydrogenase subunit gamma: P8S55_08880.
* Glycolate => Glyoxylate. Glycolate + Acceptor <=> Glyoxylate + Reduced acceptor (R00476, EC 1.1.99.14). Catalysed by glycolate dehydrogenase FAD-linked subunit: glcD; glycolate dehydrogenase FAD-binding subunit: glcE; glycolate dehydrogenase iron-sulfur subunit: glcF.
* L-Glutamate => L-Glutamine. ATP + L-Glutamate + Ammonia <=> ADP + Orthophosphate + L-Glutamine (R00253, EC 6.3.1.2). Catalysed by glutamine synthetase: glnA (P8S55_12555).
* Hydroxypyruvate <=> 2-Hydroxy-3-oxopropanoate (R01394, EC 5.3.1.22). Catalysed by hydroxypyruvate isomerase: hyi (P8S55_09375).
* D-Glycerate => 2-Phospho-D-glycerate. D-Glycerate + ATP <=> 2-Phospho-D-glycerate + ADP (R08572, EC 2.7.1.165). Catalysed by glycerate 2-kinase: P8S55_08120.
* Acetate => Acetyl-CoA. ATP + Acetate + CoA <=> AMP + Diphosphate + Acetyl-CoA (R00235, EC 6.2.1.1). Catalysed by acetyl-CoA synthetase: acs (P8S55_07700).
* N-Formylderivatives => Formate. 10-Formyltetrahydrofolate + H2O <=> Formate + Tetrahydrofolate (R00944, EC 3.5.1.10). Catalysed by formyltetrahydrofolate deformylase: purU (P8S55_01215).

## Modules complete in this genome
* Glyoxylate cycle (M00012)
* Glycine cleavage system (M00621)
